# 2-Oxocarboxylic acid metabolism - Vibrio sp. dhg
KEGG pathway vid01210
Organism: Vibrio sp. dhg (Prokaryotes > Bacteria > other Gammaproteobacteria > Vibrio)
Genes are placed on KEGG's reference pathway by orthology. The organism may not use every step.
Only part of this genome's gene assignments is listed here.
Class: Pathway map

2-Oxocarboxylic acids, also called 2-oxo acids and alpha-keto acids, are the most elementary set of metabolites that includes pyruvate (2-oxopropanoate), 2-oxobutanoate, oxaloacetate (2-oxosuccinate) and 2-oxoglutarate. This diagram illustrates the architecture of chain extension and modification reaction modules for 2-oxocarboxylic acids. The chain extension module RM001 is a tricarboxylic pathway where acetyl-CoA derived carbon is used to extend the chain length by one. The chain modification modules RM002 (including RM032) and RM033, together with a reductive amination step (RC00006 or RC00036), generate basic and branched-chain amino acids, respectively. The modification module RM030 is used in the biosynthesis of glucosinolates, a class of plant secondary metabolites, for conversion to oxime followed by addition of thio-glucose moiety. Furthermore, the chain extension from 2-oxoadipate to 2-oxosuberate is followed by coenzyme B biosynthesis in methonogenic archaea.

Valine/isoleucine biosynthesis, pyruvate => valine / 2-oxobutanoate => isoleucine (module M00019, complete in this genome)
1. Pyruvate => (S)-2-Acetolactate. (S)-2-Acetolactate + CO2 <=> 2 Pyruvate (R00226, EC 2.2.1.6). Catalysed by acetolactate synthase I/II/III large subunit: DBX26_01600, DBX26_15310; acetolactate synthase I/III small subunit: DBX26_01605; acetolactate synthase II small subunit: DBX26_15315.
2. (S)-2-Acetolactate <=> 3-Hydroxy-3-methyl-2-oxobutanoic acid (R05071, EC 1.1.1.86). Catalysed by ketol-acid reductoisomerase: DBX26_15605.
3. 3-Hydroxy-3-methyl-2-oxobutanoic acid => (R)-2,3-Dihydroxy-3-methylbutanoate. (R)-2,3-Dihydroxy-3-methylbutanoate + NADP+ <=> 3-Hydroxy-3-methyl-2-oxobutanoic acid + NADPH + H+ (R04440, EC 1.1.1.86). Catalysed by ketol-acid reductoisomerase: DBX26_15605.
Alternative to steps 2-3: (S)-2-Acetolactate => (R)-2,3-Dihydroxy-3-methylbutanoate. (R)-2,3-Dihydroxy-3-methylbutanoate + NADP+ <=> (S)-2-Acetolactate + NADPH + H+ (R04439, EC 1.1.1.86). Catalysed by ketol-acid reductoisomerase: DBX26_15605.
4. (R)-2,3-Dihydroxy-3-methylbutanoate => 3-Methyl-2-oxobutanoic acid. (R)-2,3-Dihydroxy-3-methylbutanoate <=> 3-Methyl-2-oxobutanoic acid + H2O (R04441, EC 4.2.1.9). Catalysed by dihydroxy-acid dehydratase: DBX26_15320.
5. 3-Methyl-2-oxobutanoic acid <=> L-Valine. L-Valine + 2-Oxoglutarate <=> 3-Methyl-2-oxobutanoic acid + L-Glutamate (R01214, EC 2.6.1.42). Catalysed by branched-chain amino acid aminotransferase: DBX26_16175.
6. New starting compound: 2-Oxobutanoate => (S)-2-Aceto-2-hydroxybutanoate. Pyruvate + 2-Oxobutanoate <=> (S)-2-Aceto-2-hydroxybutanoate + CO2 (R08648, EC 2.2.1.6). Catalysed by acetolactate synthase I/II/III large subunit: DBX26_01600, DBX26_15310; acetolactate synthase I/III small subunit: DBX26_01605; acetolactate synthase II small subunit: DBX26_15315.
7. (S)-2-Aceto-2-hydroxybutanoate <=> (R)-3-Hydroxy-3-methyl-2-oxopentanoate (R05069, EC 1.1.1.86). Catalysed by ketol-acid reductoisomerase: DBX26_15605.
8. (R)-3-Hydroxy-3-methyl-2-oxopentanoate => (R)-2,3-Dihydroxy-3-methylpentanoate. (R)-2,3-Dihydroxy-3-methylpentanoate + NADP+ <=> (R)-3-Hydroxy-3-methyl-2-oxopentanoate + NADPH + H+ (R05068, EC 1.1.1.86). Catalysed by ketol-acid reductoisomerase: DBX26_15605.
9. (R)-2,3-Dihydroxy-3-methylpentanoate => (S)-3-Methyl-2-oxopentanoic acid. (R)-2,3-Dihydroxy-3-methylpentanoate <=> (S)-3-Methyl-2-oxopentanoic acid + H2O (R05070, EC 4.2.1.9). Catalysed by dihydroxy-acid dehydratase: DBX26_15320.
10. (S)-3-Methyl-2-oxopentanoic acid <=> L-Isoleucine. L-Isoleucine + 2-Oxoglutarate <=> (S)-3-Methyl-2-oxopentanoic acid + L-Glutamate (R02199, EC 2.6.1.42). Catalysed by branched-chain amino acid aminotransferase: DBX26_16175.

Citrate cycle, first carbon oxidation, oxaloacetate => 2-oxoglutarate (module M00010, complete in this genome)
1. Oxaloacetate + Acetyl-CoA => Citrate. Citrate + CoA <=> Acetyl-CoA + H2O + Oxaloacetate (R00351, EC 2.3.3.1, 2.3.3.5). Catalysed by citrate synthase: gltA (DBX26_04075); 2-methylcitrate synthase: DBX26_07915.
2. Citrate => Isocitrate. Citrate <=> cis-Aconitate + H2O (R01325, EC 4.2.1.3). Catalysed by aconitate hydratase 2 / 2-methylisocitrate dehydratase: acnB (DBX26_12190); aconitate hydratase A / 2-methylisocitrate dehydratase: acnA (DBX26_18895). Then: Isocitrate <=> cis-Aconitate + H2O (R01900, EC 4.2.1.3). Catalysed by aconitate hydratase 2 / 2-methylisocitrate dehydratase: acnB; aconitate hydratase A / 2-methylisocitrate dehydratase: acnA. Alternatively: Citrate <=> Isocitrate (R01324, EC 4.2.1.3). Catalysed by aconitate hydratase 2 / 2-methylisocitrate dehydratase: acnB; aconitate hydratase A / 2-methylisocitrate dehydratase: acnA.
3. Isocitrate => 2-Oxoglutarate. Isocitrate + NADP+ <=> Oxalosuccinate + NADPH + H+ (R01899, EC 1.1.1.42). Catalysed by isocitrate dehydrogenase: DBX26_04980. Then: Oxalosuccinate <=> 2-Oxoglutarate + CO2 (R00268, EC 1.1.1.42). Catalysed by isocitrate dehydrogenase: DBX26_04980. Alternatively: Isocitrate + NADP+ <=> 2-Oxoglutarate + CO2 + NADPH + H+ (R00267, EC 1.1.1.42). Catalysed by isocitrate dehydrogenase: DBX26_04980.

Ornithine biosynthesis, glutamate => ornithine (module M00028, complete in this genome)
1. L-Glutamate => N-Acetyl-L-glutamate. Acetyl-CoA + L-Glutamate <=> CoA + N-Acetyl-L-glutamate (R00259, EC 2.3.1.1). Catalysed by argininosuccinate lyase / amino-acid N-acetyltransferase: DBX26_13735; amino-acid N-acetyltransferase: DBX26_11085; N-acetylglutamate synthase: DBX26_15720.
2. N-Acetyl-L-glutamate => N-Acetyl-L-glutamate 5-phosphate. ATP + N-Acetyl-L-glutamate <=> ADP + N-Acetyl-L-glutamate 5-phosphate (R02649, EC 2.7.2.8). Catalysed by acetylglutamate kinase: argB (DBX26_13745).
3. N-Acetyl-L-glutamate 5-phosphate => N-Acetyl-L-glutamate 5-semialdehyde. N-Acetyl-L-glutamate 5-semialdehyde + Orthophosphate + NADP+ <=> N-Acetyl-L-glutamate 5-phosphate + NADPH + H+ (R03443, EC 1.2.1.38). Catalysed by N-acetyl-gamma-glutamyl-phosphate reductase: DBX26_13750.
4. N-Acetyl-L-glutamate 5-semialdehyde => N-Acetylornithine. N-Acetylornithine + 2-Oxoglutarate <=> N-Acetyl-L-glutamate 5-semialdehyde + L-Glutamate (R02283, EC 2.6.1.11). Catalysed by acetylornithine/N-succinyldiaminopimelate aminotransferase: DBX26_13930.
5. N-Acetylornithine => L-Ornithine. N-Acetylornithine + H2O <=> Acetate + L-Ornithine (R00669, EC 3.5.1.16). Catalysed by acetylornithine deacetylase: DBX26_13755.

Leucine biosynthesis, 2-oxoisovalerate => 2-oxoisocaproate (module M00432, complete in this genome)
1. 3-Methyl-2-oxobutanoic acid + Acetyl-CoA => alpha-Isopropylmalate. alpha-Isopropylmalate + CoA <=> Acetyl-CoA + 3-Methyl-2-oxobutanoic acid + H2O (R01213, EC 2.3.3.13). Catalysed by 2-isopropylmalate synthase: DBX26_01565.
2. alpha-Isopropylmalate => (2R,3S)-3-Isopropylmalate. alpha-Isopropylmalate <=> 2-Isopropylmaleate + H2O (R03968, EC 4.2.1.33). Catalysed by 3-isopropylmalate/(R)-2-methylmalate dehydratase large subunit: leuC (DBX26_01555); 3-isopropylmalate/(R)-2-methylmalate dehydratase small subunit: leuD (DBX26_01550). Then: (2R,3S)-3-Isopropylmalate <=> 2-Isopropylmaleate + H2O (R04001, EC 4.2.1.33). Catalysed by 3-isopropylmalate/(R)-2-methylmalate dehydratase large subunit: leuC; 3-isopropylmalate/(R)-2-methylmalate dehydratase small subunit: leuD.
3. (2R,3S)-3-Isopropylmalate => 4-Methyl-2-oxopentanoate. (2R,3S)-3-Isopropylmalate + NAD+ <=> (2S)-2-Isopropyl-3-oxosuccinate + NADH + H+ (R04426, EC 1.1.1.85). Catalysed by 3-isopropylmalate dehydrogenase: leuB (DBX26_01560). Then: 4-Methyl-2-oxopentanoate + CO2 <=> (2S)-2-Isopropyl-3-oxosuccinate (R01652). Non-enzymatic.

Ectoine biosynthesis, aspartate => ectoine (module M00033, complete in this genome)
1. L-Aspartate => 4-Phospho-L-aspartate. ATP + L-Aspartate <=> ADP + 4-Phospho-L-aspartate (R00480, EC 2.7.2.4). Catalysed by aspartate kinase: DBX26_08035, DBX26_12480, DBX26_13505.
2. 4-Phospho-L-aspartate => L-Aspartate 4-semialdehyde. L-Aspartate 4-semialdehyde + Orthophosphate + NADP+ <=> 4-Phospho-L-aspartate + NADPH + H+ (R02291, EC 1.2.1.11). Catalysed by aspartate-semialdehyde dehydrogenase: asd (DBX26_09910), DBX26_10180.
3. L-Aspartate 4-semialdehyde => L-2,4-Diaminobutanoate. L-Glutamate + L-Aspartate 4-semialdehyde <=> 2-Oxoglutarate + L-2,4-Diaminobutanoate (R06977, EC 2.6.1.76). Catalysed by diaminobutyrate-2-oxoglutarate transaminase: ectB (DBX26_08045), DBX26_09050.
4. L-2,4-Diaminobutanoate => N(gamma)-Acetyldiaminobutyrate. L-2,4-Diaminobutanoate + Acetyl-CoA <=> N(gamma)-Acetyldiaminobutyrate + CoA (R06978, EC 2.3.1.178). Catalysed by L-2,4-diaminobutyric acid acetyltransferase: ectA (DBX26_08050).
5. N(gamma)-Acetyldiaminobutyrate => Ectoine. N(gamma)-Acetyldiaminobutyrate <=> H2O + Ectoine (R06979, EC 4.2.1.108). Catalysed by L-ectoine synthase: DBX26_08040, DBX26_21540.

Isoleucine biosynthesis, pyruvate => 2-oxobutanoate (module M00535, partly present)
1. Pyruvate => (R)-2-Methylmalate. Reaction R07399.
2. (R)-2-Methylmalate => 2-Methylmaleate. (R)-2-Methylmalate <=> 2-Methylmaleate + H2O (R03896, EC 4.2.1.35). Catalysed by 3-isopropylmalate/(R)-2-methylmalate dehydratase large subunit: leuC; 3-isopropylmalate/(R)-2-methylmalate dehydratase small subunit: leuD.
3. 2-Methylmaleate => D-erythro-3-Methylmalate. 2-Methylmaleate + H2O <=> D-erythro-3-Methylmalate (R03898, EC 4.2.1.35). Catalysed by 3-isopropylmalate/(R)-2-methylmalate dehydratase large subunit: leuC; 3-isopropylmalate/(R)-2-methylmalate dehydratase small subunit: leuD.
4. D-erythro-3-Methylmalate => 2-Oxobutanoate. 2-Oxobutanoate + CO2 + NADH + H+ <=> D-erythro-3-Methylmalate + NAD+ (R00994, EC 1.1.1.85). Catalysed by 3-isopropylmalate dehydrogenase: leuB.

Further reactions
2-Oxoglutarate <=> L-Glutamate. L-Alanine + 2-Oxoglutarate <=> Pyruvate + L-Glutamate (R00258, EC 2.6.1.2). Catalysed by alanine-synthesizing transaminase: DBX26_04505.
Links 2-Oxoglutarate + L-Phenylalanine and L-Glutamate + Phenylpyruvate. L-Phenylalanine + 2-Oxoglutarate <=> Phenylpyruvate + L-Glutamate (R00694, EC 2.6.1.1). Catalysed by aspartate aminotransferase: DBX26_16725.
Links 2-Oxoglutarate + L-Tyrosine and L-Glutamate + 3-(4-Hydroxyphenyl)pyruvate. L-Tyrosine + 2-Oxoglutarate <=> 3-(4-Hydroxyphenyl)pyruvate + L-Glutamate (R00734, EC 2.6.1.1). Catalysed by aspartate aminotransferase: DBX26_16725.
2-Oxoglutarate => Succinyl-CoA. 2-Oxoglutarate + CoA + NAD+ <=> Succinyl-CoA + CO2 + NADH + H+ (R08549, EC 1.2.1.105). Catalysed by 2-oxoglutarate dehydrogenase E1 component: DBX26_04100; dihydrolipoyl dehydrogenase: lpdA (DBX26_12275); 2-oxoglutarate dehydrogenase E2 component (dihydrolipoamide succinyltransferase): DBX26_04105.
2-Oxoadipate => Glutaryl-CoA. 2-Oxoadipate + CoA + NAD+ <=> Glutaryl-CoA + CO2 + NADH + H+ (R01933, EC 1.2.1.-). Catalysed by dihydrolipoyl dehydrogenase: lpdA; 2-oxoglutarate dehydrogenase E2 component (dihydrolipoamide succinyltransferase): DBX26_04105.
Pyruvate => Acetyl-CoA. Pyruvate + CoA + NAD+ <=> Acetyl-CoA + CO2 + NADH + H+ (R00209, EC 1.2.1.104). Catalysed by pyruvate dehydrogenase E1 component: aceE (DBX26_12285); dihydrolipoyl dehydrogenase: lpdA; pyruvate dehydrogenase E2 component (dihydrolipoyllysine-residue acetyltransferase): aceF (DBX26_12280), DBX26_16055.
3-Methyl-2-oxobutanoic acid => 2-Methylpropanoyl-CoA. 3-Methyl-2-oxobutanoic acid + CoA + NAD+ <=> 2-Methylpropanoyl-CoA + CO2 + NADH + H+ (R01210, EC 1.2.1.25). Catalysed by 2-oxoisovalerate dehydrogenase E1 component subunit alpha: pdhA (DBX26_16115); 2-oxoisovalerate dehydrogenase E1 component subunit beta: DBX26_16110; dihydrolipoyl dehydrogenase: lpdA; 2-oxoisovalerate dehydrogenase E2 component (dihydrolipoyl transacylase): DBX26_16105; 2-oxoisovalerate dehydrogenase E1 component: pdhA (DBX26_16060).
2-Oxobutanoate <=> (S)-2-Aminobutanoate. (S)-2-Aminobutanoate + 2-Oxoglutarate <=> 2-Oxobutanoate + L-Glutamate (R10991, EC 2.6.1.42). Catalysed by branched-chain amino acid aminotransferase: DBX26_16175.
(S)-3-Methyl-2-oxopentanoic acid => (S)-2-Methylbutanoyl-CoA. (S)-3-Methyl-2-oxopentanoic acid + CoA + NAD+ <=> (S)-2-Methylbutanoyl-CoA + CO2 + NADH + H+ (R03171, EC 1.2.1.25). Catalysed by 2-oxoisovalerate dehydrogenase E1 component subunit alpha: pdhA; 2-oxoisovalerate dehydrogenase E1 component subunit beta: DBX26_16110; dihydrolipoyl dehydrogenase: lpdA; 2-oxoisovalerate dehydrogenase E2 component (dihydrolipoyl transacylase): DBX26_16105; 2-oxoisovalerate dehydrogenase E1 component: pdhA.
Oxaloacetate <=> L-Aspartate. L-Aspartate + 2-Oxoglutarate <=> Oxaloacetate + L-Glutamate (R00355, EC 2.6.1.1). Catalysed by aspartate aminotransferase: DBX26_16725.
alpha-Isopropylmalate => (2R,3S)-3-Isopropylmalate. (2R,3S)-3-Isopropylmalate <=> alpha-Isopropylmalate (R10170, EC 4.2.1.33). Catalysed by 3-isopropylmalate/(R)-2-methylmalate dehydratase large subunit: leuC; 3-isopropylmalate/(R)-2-methylmalate dehydratase small subunit: leuD.
(2R,3S)-3-Isopropylmalate => 4-Methyl-2-oxopentanoate. (2R,3S)-3-Isopropylmalate + NAD+ <=> 4-Methyl-2-oxopentanoate + CO2 + NADH + H+ (R10052, EC 1.1.1.85). Catalysed by 3-isopropylmalate dehydrogenase: leuB.
4-Methyl-2-oxopentanoate <=> L-Leucine. L-Leucine + 2-Oxoglutarate <=> 4-Methyl-2-oxopentanoate + L-Glutamate (R01090, EC 2.6.1.42). Catalysed by branched-chain amino acid aminotransferase: DBX26_16175.
4-Methyl-2-oxopentanoate => 3-Methylbutanoyl-CoA. 4-Methyl-2-oxopentanoate + CoA + NAD+ <=> 3-Methylbutanoyl-CoA + CO2 + NADH + H+ (R01651, EC 1.2.1.25). Catalysed by 2-oxoisovalerate dehydrogenase E1 component subunit alpha: pdhA; 2-oxoisovalerate dehydrogenase E1 component subunit beta: DBX26_16110; dihydrolipoyl dehydrogenase: lpdA; 2-oxoisovalerate dehydrogenase E2 component (dihydrolipoyl transacylase): DBX26_16105; 2-oxoisovalerate dehydrogenase E1 component: pdhA.
L-Alanine <=> Pyruvate. L-Alanine + Glyoxylate <=> Pyruvate + Glycine (R00369, EC 2.6.1.44). Catalysed by alanine-glyoxylate transaminase / serine-glyoxylate transaminase / serine-pyruvate transaminase: DBX26_13495.
2-(2'-Methylthio)ethylmalic acid <=> 3-(2'-Methylthio)ethylmalic acid (R08620, EC 4.2.1.170). Catalysed by 3-isopropylmalate/(R)-2-methylmalate dehydratase large subunit: leuC.
Links 2-Oxo-5-methylthiopentanoic acid and Homomethionine. 2-Oxo-5-methylthiopentanoic acid + L-Amino acid <=> Homomethionine + 2-Oxo acid (R08622, EC 2.6.1.-). Catalysed by branched-chain amino acid aminotransferase: DBX26_16175.
2-(3'-Methylthio)propylmalic acid <=> 3-(3'-Methylthio)propylmalic acid (R08624, EC 4.2.1.170). Catalysed by 3-isopropylmalate/(R)-2-methylmalate dehydratase large subunit: leuC.
Links 2-Oxo-6-methylthiohexanoic acid and Dihomomethionine. 2-Oxo-6-methylthiohexanoic acid + L-Amino acid <=> Dihomomethionine + 2-Oxo acid (R08626, EC 2.6.1.-). Catalysed by branched-chain amino acid aminotransferase: DBX26_16175.
2-(4'-Methylthio)butylmalic acid <=> 3-(4'-Methylthio)butylmalic acid (R08628, EC 4.2.1.170). Catalysed by 3-isopropylmalate/(R)-2-methylmalate dehydratase large subunit: leuC.
2-(5'-Methylthio)pentylmalic acid <=> 3-(5'-Methylthio)pentylmalic acid (R08634, EC 4.2.1.170). Catalysed by 3-isopropylmalate/(R)-2-methylmalate dehydratase large subunit: leuC.
2-(6'-Methylthio)hexylmalic acid <=> 3-(6'-Methylthio)hexylmalic acid (R08641, EC 4.2.1.170). Catalysed by 3-isopropylmalate/(R)-2-methylmalate dehydratase large subunit: leuC.
2-(7'-Methylthio)heptylmalic acid <=> 3-(7'-Methylthio)heptylmalic acid (R08645, EC 4.2.1.170). Catalysed by 3-isopropylmalate/(R)-2-methylmalate dehydratase large subunit: leuC.

Modules complete in this genome
Valine/isoleucine biosynthesis, pyruvate => valine / 2-oxobutanoate => isoleucine (M00019)
Ornithine biosynthesis, glutamate => ornithine (M00028)
Ectoine biosynthesis, aspartate => ectoine (M00033)
Citrate cycle, first carbon oxidation, oxaloacetate => 2-oxoglutarate (M00010)
Citrate cycle, second carbon oxidation, 2-oxoglutarate => oxaloacetate (M00011)
Leucine biosynthesis, 2-oxoisovalerate => 2-oxoisocaproate (M00432)
Pyruvate oxidation, pyruvate => acetyl-CoA (M00307)
